One subsystem of SRR9275282.asm1 (Gibbons-Lab/2021_microbiome_course_data), a genome-scale metabolic model of an organism or community that the file does not name: 13 reactions and 17 genes.
The model file names no subsystems; reactions are grouped by the subsystem or pathway that their identifiers have in BiGG, VMH, KEGG or MetaCyc, so a group may be only a fragment of its pathway.

reaction | equation | compartment | EC | gene rule | PMID
(S)-alpha-hydroxyglutarate dehydrogenase | (S)-2-Hydroxyglutarate + NAD+ <=> 2-Oxoglutarate + H+ + NADH | cytosol | 1.1.1.272, 1.1.1.399 | k141_244_65 | -
D-serine dehydrogenase | NADP+ + D-Serine <=> 2-Aminomalonate semialdehyde + H+ + NADPH | cytosol | - | k141_272_18 | -
L-serine dehydrogenase | NADP+ + L-Serine <=> 2-Aminomalonate semialdehyde + H+ + NADPH | cytosol | 1.1.1.276 | k141_272_18 | -
Glycerate kinase | ATP + (R)-Glycerate => D-Glycerate 2-phosphate + ADP + H+ | cytosol | 2.7.1.165, 2.7.1.31 | k141_111_18 | -
Homoserine dehydrogenase  NADH   irreversible | L-Aspartate 4-semialdehyde + H+ + NADH => L-Homoserine + NAD+ | cytosol | 1.1.1.3 | k141_100_37 | -
Phosphoglycerate dehydrogenase | 3-Phospho-D-glycerate + NAD+ => 3-Phosphohydroxypyruvate + H+ + NADH | cytosol | 1.1.1.95 | k141_107_173 or k141_244_65 or k141_272_5 or k141_49_14 | -
Phosphoserine transaminase | 3-Phosphohydroxypyruvate + L-Glutamate => 2-Oxoglutarate + O-Phospho-L-serine | cytosol | 2.6.1.52 | k141_49_13 or k141_64_53 | -
Phosphoserine phosphatase (L-serine) | H2O + O-Phospho-L-serine => Phosphate + L-Serine | cytosol | 3.1.3.3 | k141_144_21 | -
Glycine hydroxymethyltransferase, reversible | L-Serine + 5,6,7,8-Tetrahydrofolate <=> Glycine + H2O + 5,10-Methylenetetrahydrofolate | cytosol | 2.1.2.1 | k141_49_113 | -
Glycine C-acetyltransferase | Acetyl-CoA + Glycine <=> L-2-Amino-3-oxobutanoate + CoA | cytosol | 2.3.1.29, 2.3.1.37 | k141_107_99 | -
L-serine deaminase | L-Serine => Ammonium + Pyruvate | cytosol | 4.3.1.15, 4.3.1.17, 4.3.1.19 | k141_153_80 or k141_244_48 | -
D-serine deaminase | D-Serine => Ammonium + Pyruvate | cytosol | 4.3.1.18 | k141_153_80 | -
L-threonine dehydrogenase | NAD+ + L-Threonine => L-2-Amino-3-oxobutanoate + H+ + NADH | cytosol | 1.1.1.103 | k141_107_100 or k141_156_12 or k141_76_69 | -

Subsystem: Glycine and Serine Metabolism